One subsystem of SRR9221997.asm1 (Gibbons-Lab/2021_microbiome_course_data), a genome-scale metabolic model of an organism or community that the file does not name: 7 reactions and 6 genes.
The model file names no subsystems; reactions are grouped by the subsystem or pathway that their identifiers have in BiGG, VMH, KEGG or MetaCyc, so a group may be only a fragment of its pathway.

reaction | equation | compartment | EC | gene rule | PMID
Galactose-6-phosphate isomerase | D-Galactose 6-phosphate <-> D-Tagatose 6-phosphate | cytosol | - | k141_182_7 | -
CT6PT | CTP + D-Tagatose 6-phosphate -> CDP + H+ + D-Tagatose 1,6-biphosphate | cytosol | - | k141_116_64 | -
IT6PT | ITP + D-Tagatose 6-phosphate -> H+ + IDP + D-Tagatose 1,6-biphosphate | cytosol | - | k141_182_13 | -
UT6PT | D-Tagatose 6-phosphate + UTP -> H+ + D-Tagatose 1,6-biphosphate + UDP | cytosol | - | k141_116_64 | -
Aldose 1-epimerase (galactose) | Beta D-Galactose -> D-Galactose | cytosol | 5.1.3.3 | k141_183_70 | -
Galactose 1 phosphate uridylyltransferase | Alpha-D-Galactose 1-phosphate + H+ + UTP <-> Diphosphate + UDPgalactose | cytosol | 2.7.7.10, 2.7.7.64 | k141_42_84 | -
Raffinose galactohydrolase | H2O + Raffinose -> D-Galactose + Sucrose | cytosol | 3.2.1.22 | k141_65_17 | -

Subsystem: Galactose metabolism